Ubiquinone and other terpenoid-quinone biosynthesis in Lactiplantibacillus plantarum WHE 92
Subsystem of Lactobacillus plantarum WHE 92 (Tjmoutinho/Lactobacillus), a genome-scale metabolic model of Lactiplantibacillus plantarum WHE 92. It holds 7 reactions and 9 genes.
The model file names no subsystems; reactions are grouped by the subsystem or pathway that their identifiers have in BiGG, VMH, KEGG or MetaCyc, so a group may be only a fragment of its pathway.

1. L-Tyrosine:2-oxoglutarate aminotransferase, EC 2.6.1.1, 2.6.1.5, 2.6.1.57
   2-Oxoglutarate + L-Tyrosine ⇌ L-Glutamate + p-hydroxyphenylpyruvate  (cytosol)
   Genes: (1390373_._4_._peg_._1452 or 1390373_._4_._peg_._1454 or 1390373_._4_._peg_._2596 or 1390373_._4_._peg_._2906 or 1390373_._4_._peg_._3599 or 1390373_._4_._peg_._871 or 1390373_._4_._peg_._873) or 1390373_._4_._peg_._2905 or 1390373_._4_._peg_._2858

2. S-adenosyl-L-methionine:3-(all-trans-octaprenyl)benzene-1,2-diol 2-O-methyltransferase, EC 2.1.1.222
   S-Adenosyl-L-methionine + 2-Octaprenyl-6-hydroxyphenol → S-Adenosyl-homocysteine + H+ + 2-Octaprenyl-6-methoxyphenol  (cytosol)

3. all-trans-octaprenyl-diphosphate:4-hydroxybenzoate 3-octaprenyltransferase, EC 2.5.1.-, 2.5.1.39
   4-Hydroxybenzoate + Farnesylfarnesylgeraniol → PPi + H+ + 3-Octaprenyl-4-hydroxybenzoate  (cytosol)

4. 3-octaprenyl-4-hydroxybenzoate carboxy-lyase, EC 4.1.1.-
   H+ + 3-Octaprenyl-4-hydroxybenzoate → CO2 + 2-Octaprenylphenol  (cytosol)

5. rxn03397_c, EC 2.1.1.201
   S-Adenosyl-L-methionine + 2-Octaprenyl-6-methoxy-1,4-benzoquinone → S-Adenosyl-homocysteine + H+ + 2-Octaprenyl-3-methyl-6-methoxy-1,4-benzoquinone  (cytosol)

6. 2-Octaprenyl-3-methyl-6-methoxy-1,4-benzoquinone ,NADPH2:oxygen oxidoreductase, EC 1.14.13.-
   NADPH + O2 + H+ + 2-Octaprenyl-3-methyl-6-methoxy-1,4-benzoquinone → H2O + NADP + 2-Octaprenyl-3-methyl-5-hydroxy-6-methoxy-1,4-benzoquinone  (cytosol)

7. 3-demethylubiquinone-9 3-o-methyltransferase, EC 2.1.1.64
   S-Adenosyl-L-methionine + 2-Octaprenyl-3-methyl-5-hydroxy-6-methoxy-1,4-benzoquinone → S-Adenosyl-homocysteine + H+ + Ubiquinone-8  (cytosol)

Genes: 1390373_._4_._peg_._1452, 1390373_._4_._peg_._1454, 1390373_._4_._peg_._2596, 1390373_._4_._peg_._2906, 1390373_._4_._peg_._3599, 1390373_._4_._peg_._871, 1390373_._4_._peg_._873, 1390373_._4_._peg_._2905, 1390373_._4_._peg_._2858